Pathway: Quorum sensing - Sorangium cellulosum So ce56
KEGG pathway scl02024
Organism: Sorangium cellulosum So ce56 (Prokaryotes > Bacteria > Myxococcota > Sorangium)
Projected from a reference pathway through KEGG orthologs, so not all of it need apply to this organism.
Class: Cellular Processes > Cellular community - prokaryotes

Quorum sensing (QS) is a regulatory system that allows bacteria to share information about cell density and adjust gene expression accordingly. All QS bacteria produce and release chemical signal molecules called autoinducers (AIs) that increase in concentration as a function of cell density. The most commonly studied AIs belong to one of the following three categories: acylated homoserine lactones, also referred to as AI-1, used by Gram-negative bacteria; peptide signals, used by Gram-positive bacteria; and AI-2, used by both Gram-negative and Gram-positive bacteria. QS can be divided into at least 4 steps: production of AIs by the bacterial cell; release of AIs, either actively or passively, into the surrounding environment; recognition of AIs by specific receptors; and leading to changes in gene regulation once they exceed a threshold concentration. The processes controlled by QS include virulence, competence, conjugation, antibiotic production, motility, sporulation, and biofilm formation.

Genes:
- sce0620: Probable anthranilate synthase component I [K01657; EC 4.1.3.27]
- aroG (sce2496): 3-deoxy-7-phosphoheptulonate synthase [K01626; EC 2.5.1.54]
- sce3685: 3-deoxy-7-phosphoheptulonate synthase [K01626; EC 2.5.1.54]
- kdpE (sce1356): two component system transcriptional regulatory protein [K07667]
- sce1650: two-component response regulator [K07667]
- sce1170: hypothetical protein [K11530; EC 5.3.1.32]
- sce8312: branched-chain amino acid ABC transporter, amino acid-binding protein [K01999]
- livH (sce8311): branched-chain amino acid ABC transporter,permease protein [K01997]
- sce8603: putative ABC transport protein, permease component [K01998]
- sce8604: branched-chain amino acid ABC transporter, ATP-binding protein [K01995]
- sce8605: ABC transport protein, ATP-binding component [K01996]
- pelB (sce4816): High confidence in function and specificity [K01728; EC 4.2.2.2]
- sce5832: Probable pectate lyase precursor [K01728; EC 4.2.2.2]
- pelA (sce6839): High confidence in function and specificity [K01728; EC 4.2.2.2]
- unnamed protein product (sce0903): Family membership [K01897; EC 6.2.1.3]
- fadD2 (sce5271): long-chain fatty-acid-CoA ligase [K01897; EC 6.2.1.3]
- sce8012: AMP-binding enzyme family protein [K01897; EC 6.2.1.3]
- sce8226: acyl-CoA-ligase/synthetase [K01897; EC 6.2.1.3]
- sce8696: putative long-chain fatty-acid--CoA ligase [K01897; EC 6.2.1.3]
- sce0032: CRP family of transcriptional regulators [K10914]
- sce1676: cyclic nucleotide binding protein [K10914]
- sce2782: hypothetical protein [K10914]
- sce4318: cAMP-binding protein Probable transcriptional regulatory protein. [K10914]
- sce7185: cAMP-binding protein, CRP family of transcriptional regulators [K10914]
- manB (sce8082): Mannan endo-1,4-beta-mannosidase [K01218; EC 3.2.1.78]
- ribA2 (sce4848): Family membership [K01497; EC 3.5.4.25]
- ribA3 (sce5281): Family membership [K01497; EC 3.5.4.25]
- ribD1 (sce3811): diaminohydroxyphosphoribosylaminopyrimidine deaminase / 5-amino-6-(5-phosphoribosylamino)uracil reductase [K11752; EC 3.5.4.26, 1.1.1.193]
- ribD3 (sce8378): Riboflavin biosynthesis protein ribD [K11752; EC 3.5.4.26, 1.1.1.193]
- oppA1 (sce3446): periplasmic oligopeptide-binding protein precursor [K15580]
- oppA2 (sce3448): periplasmic oligopeptide-binding protein precursor [K15580]
- oppB2 (sce3458): oligopeptide transport permease protein [K15581]
- oppC (sce3459): oligopeptide transport permease protein [K15582]
- oppD (sce3460): oligopeptide ABC transporter ATP-binding protein [K15583]
- sce3360: ABC-type dipeptide transport system, periplasmic component [K02035]
- sce4302: ABC-type dipeptide transport system, periplasmic component [K02035]
- sce7548: ABC-type dipeptide transport system, periplasmic component [K02035]
- sce8424: ABC-type dipeptide transport system, periplasmic component [K02035]
- oppB1 (sce2037): ABC transport protein inner membrane component [K02033]
- dppB (sce3648): ABC transporter permease protein [K02033]
- sce4301: peptide ABC transporter, permease protein [K02033]
- appC (sce2036): oligopeptide ABC transporter, permease component [K02034]
- sce4300: peptide ABC transporter, permease protein [K02034]
- sce4299: peptide ABC transporter, ATP-binding protein [K02031]
- sce8566: ABC transporter ATP-binding protein [K02031]
- oppF (sce3461): oligopeptide ABC transporter ATP-binding protein [K02032, K10823]
- sce4298: ABC-type oligopeptide transport system, ATPase component [K02032]
- sce8565: peptide ABC transporter ATP-binding protein [K02032]
- oxaA (sce2519): probable inner-membrane protein [K03217]
- sce3967: hypothetical protein/extracellular protease [K14645; EC 3.4.21.-]
- sce6570: predicted subtilisin like protease [K14645; EC 3.4.21.-]
- sce8668: predicted subtilisin like protease [K14645; EC 3.4.21.-]
- secE (sce0404): preprotein translocase, SecE subunit [K03073]
- secG (sce7347): protein-export membrane protein [K03075]
- secY (sce7943): preprotein translocase SecY subunit [K03076]
- yajC (sce4483): preprotein translocase YajC subunit [K03210]
- secA (sce0030): preprotein translocase SecA subunit [K03070; EC 7.4.2.8]
- ftsY (sce2908): cell division membrane protein [K03110]
- ffh (sce8540): signal recognition particle protein [K03106; EC 3.6.5.4]
- sce3773: phosphoesterase [K01114; EC 3.1.4.3]

Compounds on the reference map, across all species:
Oxygen; Orthophosphate; Sulfate; Succinate semialdehyde; 4-Aminobutanoate; L-Noradrenaline; L-Adrenaline; L-Fucose; N-Butyryl-L-homoserine lactone; N-(3-Oxooctanoyl)homoserine lactone; N-Heptanoylhomoserine lactone; N-(3-Hydroxy-7-cis-tetradecenoyl)homoserine lactone; 2-Heptyl-3-hydroxy-quinolone; AI-2; 3',5'-Cyclic diGMP; CAI-1; N-Acyl-L-homoserine lactone; cis-11-Methyl-2-dodecenoic acid; 2-Heptyl-4(1H)-quinolone; N-(4-Coumaroyl)-L-homoserine lactone; (4S)-4-Hydroxy-5-phosphooxypentane-2,3-dione; N-(3-Hydroxybutanoyl)-L-homoserine lactone; N-Hexanoyl-L-homoserine lactone; N-(3-Oxohexanoyl)-L-homoserine lactone; N-Octanoyl-L-homoserine lactone; N-3-Hydroxyoctanoyl-L-homoserine lactone; N-3-Oxo-dodecanoyl-L-homoserine lactone; cis-2-Dodecenoic acid; AIP-1; CSP; CSP; Blp; SHP2; SHP3; cCF10; iCF10; cAD1; iAD1; ComX pheromone; PhrA pentapeptide; PhrC pentapeptide; PhrE pentapeptide; PhrF pentapeptide; PhrG pentapeptide; PhrH pentapeptide; PhrK pentapeptide; NprX peptide; PapR peptide; AIP-2; AIP-3; AIP-4; AgrD peptide; AgrD1 peptide; GBAP; R-THMF

Related pathways:
- Phenazine biosynthesis; Flagellar assembly
